Recon3D (draeger-lab/ModelPolisher): Vitamin B6 metabolism
Organism: Homo sapiens
11 reactions and 4 genes.

1. Hypothetical Enyme, EC 3.1.3.74
   Water + Pyridoxamine 5-Phosphate => Orthophosphate + Pyridoxamine  (cytosol)
   Genes: PDXP
   Evidence: PMID 14522954, 6380540

2. Pyridoxamine:Oxygen Oxidoreductase (Deaminating), EC 1.4.3.5
   Water + Oxygen + Pyridoxamine => Hydrogen Peroxide + Ammonium + Pyridoxal  (cytosol)
   Genes: PNPO
   Evidence: PMID 6088736, 9601034

3. Pyridoxal Dehydrogenase, EC 1.2.3.1
   Water + Oxygen + Pyridoxal => Hydrogen Peroxide + 4-Pyridoxate  (cytosol)
   Genes: AOX1
   Evidence: PMID 6380540

4. Pyridoxal Kinase, EC 2.7.1.35
   Adenosine Triphosphate + Pyridoxal => Proton + Adenosine Diphosphate + Pyridoxal 5-Phosphate  (cytosol)
   Genes: PDXK

5. Pyridoxal 5-Phosphate Phosphatase, EC 3.1.3.74
   Water + Pyridoxal 5-Phosphate => Orthophosphate + Pyridoxal  (cytosol)
   Genes: PDXP
   Evidence: PMID 14522954, 6380540

6. Pyridoxamine Kinase, EC 2.7.1.35
   Adenosine Triphosphate + Pyridoxamine => Proton + Adenosine Diphosphate + Pyridoxamine 5-Phosphate  (cytosol)
   Genes: PDXK

7. Pyridoxamine 5'-Phosphate Oxidase, EC 1.4.3.5
   Water + Oxygen + Pyridoxamine 5-Phosphate => Hydrogen Peroxide + Ammonium + Pyridoxal 5-Phosphate  (cytosol)
   Genes: PNPO
   Evidence: PMID 6380540

8. Pyridoxine 5'-Phosphate Oxidase, EC 1.4.3.5
   Oxygen + Pyridoxine 5-Phosphate => Hydrogen Peroxide + Pyridoxal 5-Phosphate  (cytosol)
   Genes: PNPO
   Evidence: PMID 15182361, 6380540

9. Pyridoxine 5-Phosphate Phosphatase, EC 3.1.4.4
   Water + Pyridoxine 5-Phosphate => Orthophosphate + Pyridoxine  (cytosol)
   Genes: PDXP
   Evidence: PMID 14522954, 6380540

10. Pyridoxine:Oxygen Oxidoreductase (Deaminating), EC 1.1.3.12
   Oxygen + Pyridoxine => Hydrogen Peroxide + Pyridoxal  (cytosol)
   Genes: PNPO
   Evidence: PMID 6088736, 9601034

11. Pyridoxine Kinase, EC 2.7.1.35
   Adenosine Triphosphate + Pyridoxine => Proton + Adenosine Diphosphate + Pyridoxine 5-Phosphate  (cytosol)
   Genes: PDXK